BiGGr 562_28398: Inorganic Ion Transport and Metabolism
Organism: Escherichia coli (genome 562.28398)
68 reactions and 69 genes.
The model file names no subsystems; reactions are grouped by the subsystem or pathway that their identifiers have in BiGG, VMH, KEGG or MetaCyc, so a group may be only a fragment of its pathway.

1. sulfate transport via ABC system (periplasm) (SULabcpp), EC 3.6.3.25
   ATP(4-) [cytosol] + water [cytosol] + sulfate [periplasm] → ADP(3-) [cytosol] + hydron [cytosol] + hydrogenphosphate [cytosol] + sulfate [cytosol]
   Genes: (DIFPJHKF_02430 and DIFPJHKF_02431 and DIFPJHKF_02429 and DIFPJHKF_02432) or (DIFPJHKF_00763 and DIFPJHKF_00764 and DIFPJHKF_00762) or (DIFPJHKF_02429 and DIFPJHKF_02430 and DIFPJHKF_02431 and DIFPJHKF_03917)

2. nitrite transport in via proton symport, reversible (periplasm) (NO2t2rpp)
   hydron [periplasm] + nitrite [periplasm] ⇌ hydron [cytosol] + nitrite [cytosol]
   Genes: DIFPJHKF_01222 or DIFPJHKF_03362

3. chloride transport out via proton antiport (2:1) (periplasm) (CLt3_2pp)
   2 chloride [periplasm] + hydron [cytosol] → 2 chloride [cytosol] + hydron [periplasm]
   Genes: DIFPJHKF_00149

4. potassium transport in via proton symport (periplasm) (Kt2pp)
   hydron [periplasm] + potassium(1+) [periplasm] → hydron [cytosol] + potassium(1+) [cytosol]
   Genes: (DIFPJHKF_03846 and DIFPJHKF_01292 and DIFPJHKF_03283) or DIFPJHKF_01249 or (DIFPJHKF_01292 and DIFPJHKF_01366 and DIFPJHKF_03283) or DIFPJHKF_03749

5. selenate glutathione reductase (SELGTHR)
   4 glutathionate(1-) + 2 hydron + selenite(2-) → selenodiglutathione(2-) + glutathione disulfide(2-) + 3 water  (cytosol)

6. selenate glutathione reductase II (SELGTHR2)
   selenodiglutathione(2-) + hydron + NADPH(4-) → glutathioselenol(1-) + glutathionate(1-) + NADP(3-)  (cytosol)

7. selenate glutathione reductase III (SELGTHR3)
   glutathioselenol(1-) + NADPH(4-) → glutathionate(1-) + NADP(3-) + selanide  (cytosol)

8. arsenate reductase (ASR), EC 1.20.4.1
   arsenate(3-) + 2 glutathionate(1-) → arsenite(3-) + glutathione disulfide(2-) + water  (cytosol)
   Genes: DIFPJHKF_02504

9. magnesium (Mg+2) transport in/out via proton antiport (periplasm) (MG2t3_2pp)
   2 hydron [cytosol] + magnesium(2+) [periplasm] ⇌ 2 hydron [periplasm] + magnesium(2+) [cytosol]

10. aerobactin secretion (to periplasm) (ARBTNtpp)
   aerobactinate(3-) [cytosol] + hydron [periplasm] → aerobactinate(3-) [periplasm] + hydron [cytosol]

11. enterochelin transport (secretion periplasm) (FEENTERtex)
   enterobactin [periplasm] + hydron [periplasm] → enterobactin [extracellular space] + hydron [cytosol]
   Genes: DIFPJHKF_03033

12. ferroxidase (FEROpp), EC 1.16.3.1
   4 iron(2+) + 4 hydron + dioxygen → 4 iron(3+) + 2 water  (periplasm)
   Genes: DIFPJHKF_00117 or DIFPJHKF_03330

13. iron (III) transport via ABC system (periplasm to cytoplasm) (FE3abcpp), EC 3.6.3.30
   ATP(4-) [cytosol] + iron(3+) [periplasm] + water [cytosol] → ADP(3-) [cytosol] + iron(3+) [cytosol] + hydron [cytosol] + hydrogenphosphate [cytosol]

14. cadmium (Cd+2) transport out via proton antiport (periplasm) (CD2t3pp)
   cadmium(2+) [cytosol] + hydron [periplasm] → cadmium(2+) [periplasm] + hydron [cytosol]
   Genes: DIFPJHKF_03914 or DIFPJHKF_00751

15. cadmium (+2) transport in via permease (no H+) (CD2tpp)
   cadmium(2+) [periplasm] → cadmium(2+) [cytosol]
   Genes: DIFPJHKF_03037

16. Cadmium (Cd+2) ABC transporter (periplasm) (CD2abcpp), EC 3.6.3.3, 3.6.3.46
   ATP(4-) [cytosol] + cadmium(2+) [cytosol] + water [cytosol] → ADP(3-) [cytosol] + cadmium(2+) [periplasm] + hydron [cytosol] + hydrogenphosphate [cytosol]
   Genes: DIFPJHKF_03462

17. iron (II) transport in via proton symport (periplasm) (FE2t2pp)
   iron(2+) [periplasm] + hydron [periplasm] → iron(2+) [cytosol] + hydron [cytosol]
   Genes: DIFPJHKF_02397

18. iron (Fe+2) transport out via proton antiport (periplasm) (FE2t3pp)
   iron(2+) [cytosol] + hydron [periplasm] → iron(2+) [periplasm] + hydron [cytosol]
   Genes: DIFPJHKF_03914

19. iron (II) transport via ABC system (periplasm) (FE2abcpp)
   ATP(4-) [cytosol] + iron(2+) [periplasm] + water [cytosol] → ADP(3-) [cytosol] + iron(2+) [cytosol] + hydron [cytosol] + hydrogenphosphate [cytosol]
   Genes: DIFPJHKF_03403

20. iron (+2) transport in via permease (no H+) (FE2tpp)
   iron(2+) [periplasm] → iron(2+) [cytosol]
   Genes: DIFPJHKF_03037

21. sodium proton antiporter (H:NA is 1.5) (periplasm) (NAt3_1p5pp)
   3 hydron [periplasm] + 2 sodium(1+) [cytosol] → 3 hydron [cytosol] + 2 sodium(1+) [periplasm]
   Genes: DIFPJHKF_01180

22. calcium / sodium antiporter (1:1) (CAt6pp)
   calcium(2+) [cytosol] + sodium(1+) [periplasm] ⇌ calcium(2+) [periplasm] + sodium(1+) [cytosol]
   Genes: DIFPJHKF_03189

23. sodium proton antiporter (H:NA is 2) (periplasm) (NAt3_2pp)
   2 hydron [periplasm] + sodium(1+) [cytosol] → 2 hydron [cytosol] + sodium(1+) [periplasm]
   Genes: DIFPJHKF_00017

24. sodium transport out via proton antiport (cytoplasm to periplasm) (NAt3pp)
   hydron [periplasm] + sodium(1+) [cytosol] → hydron [cytosol] + sodium(1+) [periplasm]
   Genes: DIFPJHKF_00841 or DIFPJHKF_01214

25. zinc (Zn+2) transport out via proton antiport (periplasm) (ZN2t3pp)
   hydron [periplasm] + zinc(2+) [cytosol] → hydron [cytosol] + zinc(2+) [periplasm]
   Genes: DIFPJHKF_03914 or DIFPJHKF_00751

26. zinc (Zn+2) transport via ABC system (periplasm) (ZNabcpp), EC 3.6.3.5
   ATP(4-) [cytosol] + water [cytosol] + zinc(2+) [periplasm] → ADP(3-) [cytosol] + hydron [cytosol] + hydrogenphosphate [cytosol] + zinc(2+) [cytosol]
   Genes: DIFPJHKF_01864 and DIFPJHKF_01863 and DIFPJHKF_01862

27. Zinc (Zn+2) ABC transporter, efflux (periplasm) (ZN2abcpp), EC 3.6.3.5
   ATP(4-) [cytosol] + water [cytosol] + zinc(2+) [cytosol] → ADP(3-) [cytosol] + hydron [cytosol] + hydrogenphosphate [cytosol] + zinc(2+) [periplasm]
   Genes: DIFPJHKF_03462

28. zinc transport in via permease (no H+) (ZN2tpp)
   zinc(2+) [periplasm] → zinc(2+) [cytosol]
   Genes: DIFPJHKF_03037

29. potassium transport out via proton antiport (periplasm) (Kt3pp)
   hydron [periplasm] + potassium(1+) [cytosol] → hydron [cytosol] + potassium(1+) [periplasm]
   Genes: DIFPJHKF_03345 or DIFPJHKF_00044 or DIFPJHKF_01214 or DIFPJHKF_00841

30. Potassium ABC transporter (periplasm) (Kabcpp), EC 3.6.3.10, 3.6.3.12
   ATP(4-) [cytosol] + water [cytosol] + potassium(1+) [periplasm] → ADP(3-) [cytosol] + hydron [cytosol] + potassium(1+) [cytosol] + hydrogenphosphate [cytosol]
   Genes: DIFPJHKF_00696 and DIFPJHKF_00695 and DIFPJHKF_00694

31. mercury (Hg+2) transport out via proton antiport (periplasm) (HG2t3pp)
   hydron [periplasm] + mercury(2+) [cytosol] → hydron [cytosol] + mercury(2+) [periplasm]
   Genes: DIFPJHKF_03914

32. sulfate transport in via proton symport (periplasm to cytoplasm) (SO4t2pp)
   hydron [periplasm] + sulfate [periplasm] → hydron [cytosol] + sulfate [cytosol]
   Genes: DIFPJHKF_02420

33. Cuprous Oxidase (Cu+1) (CU1Opp), EC 1.16.3
   4 copper(1+) + 4 hydron + dioxygen → 4 copper(2+) + 2 water  (periplasm)
   Genes: DIFPJHKF_00117

34. copper transport in via permease (no H+) (CU2tpp)
   copper(2+) [periplasm] → copper(2+) [cytosol]
   Genes: DIFPJHKF_03037

35. Copper (Cu+2) ABC transporter (periplasm) (CU2abcpp), EC 3.6.3, 3.6.3.4
   ATP(4-) [cytosol] + copper(2+) [cytosol] + water [cytosol] → ADP(3-) [cytosol] + copper(2+) [periplasm] + hydron [cytosol] + hydrogenphosphate [cytosol]
   Genes: DIFPJHKF_03462

36. cobalt (Co+2) transport out via proton antiport (periplasm) (COBALT2t3pp)
   cobalt(2+) [cytosol] + hydron [periplasm] → cobalt(2+) [periplasm] + hydron [cytosol]
   Genes: DIFPJHKF_00751 or DIFPJHKF_03914

37. cobalt transport in via permease (no H+) (COBALT2tpp)
   cobalt(2+) [periplasm] → cobalt(2+) [cytosol]
   Genes: DIFPJHKF_03037 or DIFPJHKF_03815

38. Cobalt (Co+2) ABC transporter (periplasm) (COBALT2abcpp)
   ATP(4-) [cytosol] + cobalt(2+) [cytosol] + water [cytosol] → ADP(3-) [cytosol] + cobalt(2+) [periplasm] + hydron [cytosol] + hydrogenphosphate [cytosol]
   Genes: DIFPJHKF_03462

39. calcium (Ca+2) transport out via proton antiport (periplasm) (CA2t3pp)
   calcium(2+) [cytosol] + hydron [periplasm] → calcium(2+) [periplasm] + hydron [cytosol]
   Genes: DIFPJHKF_01214

40. nickle (Ni+2) transport out via proton antiport (periplasm) (NI2t3pp)
   hydron [periplasm] + nickel(2+) [cytosol] → hydron [cytosol] + nickel(2+) [periplasm]
   Genes: DIFPJHKF_03914 or DIFPJHKF_00751

41. nickel transport via ABC system (uptake, periplasm) (NI2uabcpp), EC 3.6.3.24
   ATP(4-) [cytosol] + water [cytosol] + nickel(2+) [periplasm] → ADP(3-) [cytosol] + hydron [cytosol] + nickel(2+) [cytosol] + hydrogenphosphate [cytosol]
   Genes: (DIFPJHKF_03473 and DIFPJHKF_03469 and DIFPJHKF_03472 and DIFPJHKF_03470 and DIFPJHKF_03471) or DIFPJHKF_04248

42. Nickle (Ni+2) ABC transporter (periplasm) (NI2abcpp), EC 3.6.3.24
   ATP(4-) [cytosol] + water [cytosol] + nickel(2+) [cytosol] → ADP(3-) [cytosol] + hydron [cytosol] + nickel(2+) [periplasm] + hydrogenphosphate [cytosol]
   Genes: DIFPJHKF_03462

43. nickel (+2) transport in via permease (no H+) (NI2tpp)
   nickel(2+) [periplasm] → nickel(2+) [cytosol]
   Genes: DIFPJHKF_03815

44. manganese (Mn+2) transport out via proton antiport (periplasm) (MN2t3pp)
   hydron [periplasm] + manganese(2+) [cytosol] → hydron [cytosol] + manganese(2+) [periplasm]
   Genes: DIFPJHKF_03914 or DIFPJHKF_00751

45. manganese transport in via permease (no H+) (MN2tpp)
   manganese(2+) [periplasm] → manganese(2+) [cytosol]
   Genes: DIFPJHKF_03037

46. phosphate reversible transport via symport (periplasm) (PIt2rpp)
   hydron [periplasm] + hydrogenphosphate [periplasm] → hydron [cytosol] + hydrogenphosphate [cytosol]
   Genes: DIFPJHKF_03487 or DIFPJHKF_02988

47. nitrate transport in via nitrite antiport (periplasm) (NO3t7pp)
   nitrite [cytosol] + nitrate [periplasm] → nitrite [periplasm] + nitrate [cytosol]
   Genes: DIFPJHKF_01222 or DIFPJHKF_01470

48. Enterochelin Esterase (ENTERES), EC 3.1.1
   enterobactin + 3 water → 3 N-(2,3-dihydroxybenzoyl)-L-serinate + 3 hydron  (cytosol)
   Genes: DIFPJHKF_00584

49. Copper (Cu +1) ABC transporter (periplasm) (CU1abcpp), EC 3.6.3.54
   ATP(4-) [cytosol] + copper(1+) [cytosol] + water [cytosol] → ADP(3-) [cytosol] + copper(1+) [periplasm] + hydron [cytosol] + hydrogenphosphate [cytosol]
   Genes: DIFPJHKF_00482

50. Mercury (Hg+2) ABC transporter (periplasm) (HG2abcpp)
   ATP(4-) [cytosol] + water [cytosol] + mercury(2+) [cytosol] → ADP(3-) [cytosol] + hydron [cytosol] + mercury(2+) [periplasm] + hydrogenphosphate [cytosol]
   Genes: DIFPJHKF_03462

51. silver transport out via proton antiport (AGt3)
   silver(1+) [cytosol] + hydron [extracellular space] → silver(1+) [extracellular space] + hydron [cytosol]
   Genes: DIFPJHKF_00569 and DIFPJHKF_00571 and DIFPJHKF_00570 and DIFPJHKF_00572

52. ammonia reversible transport (periplasm) (NH4tpp)
   ammonium [periplasm] ⇌ ammonium [cytosol]
   Genes: DIFPJHKF_00450

53. phosphate transport via ABC system (uptake, periplasm) (PIuabcpp), EC 3.6.3.27
   ATP(4-) [cytosol] + water [cytosol] + hydrogenphosphate [periplasm] → ADP(3-) [cytosol] + hydron [cytosol] + 2 hydrogenphosphate [cytosol]
   Genes: DIFPJHKF_03727 and DIFPJHKF_03729 and DIFPJHKF_03730 and DIFPJHKF_03728

54. tungstate transport via ABC system (periplasm) (TUNGSabcpp), EC 3.6.3.55
   ATP(4-) [cytosol] + water [cytosol] + tungstate [periplasm] → ADP(3-) [cytosol] + hydron [cytosol] + hydrogenphosphate [cytosol] + tungstate [cytosol]
   Genes: DIFPJHKF_00763 and DIFPJHKF_00764 and DIFPJHKF_00762

55. molybdate transport via ABC system (periplasm) (MOBDabcpp), EC 3.6.3.29
   ATP(4-) [cytosol] + water [cytosol] + molybdate [periplasm] → ADP(3-) [cytosol] + hydron [cytosol] + molybdate [cytosol] + hydrogenphosphate [cytosol]
   Genes: (DIFPJHKF_00763 and DIFPJHKF_00764 and DIFPJHKF_00762) or (DIFPJHKF_02429 and DIFPJHKF_02430 and DIFPJHKF_02431 and DIFPJHKF_03917) or (DIFPJHKF_02432 and DIFPJHKF_02429 and DIFPJHKF_02430 and DIFPJHKF_02431)

56. Magnesium (Mg+2) ABC transporter (ubtake, periplasm) (MG2uabcpp), EC 3.6.3.2
   ATP(4-) [cytosol] + water [cytosol] + magnesium(2+) [periplasm] → ADP(3-) [cytosol] + hydron [cytosol] + magnesium(2+) [cytosol] + hydrogenphosphate [cytosol]
   Genes: DIFPJHKF_04248

57. magnesium (+2) transport in via diffusion (MG2tpp)
   magnesium(2+) [periplasm] → magnesium(2+) [cytosol]
   Genes: DIFPJHKF_03815

58. selenatenate transport via ABC system (periplasm) (SELabcpp)
   ATP(4-) [cytosol] + water [cytosol] + selenate [periplasm] → ADP(3-) [cytosol] + hydron [cytosol] + hydrogenphosphate [cytosol] + selenate [cytosol]
   Genes: (DIFPJHKF_02430 and DIFPJHKF_02429 and DIFPJHKF_02432 and DIFPJHKF_02431) or (DIFPJHKF_02430 and DIFPJHKF_02429 and DIFPJHKF_03917 and DIFPJHKF_02431)

59. selenate reductase (SELR)
   menaquinol-8 + selenate → water + menaquinone-8 + selenite(2-)  (cytosol)
   Genes: DIFPJHKF_01590 and DIFPJHKF_01591 and DIFPJHKF_01589 and DIFPJHKF_01588

60. chloride ion transport in via diffusion (periplasm) (CLtipp)
   chloride [periplasm] → chloride [cytosol]
   Genes: DIFPJHKF_01593

61. phosphate export via facillated diffusion (periplasm) (PItpp)
   hydrogenphosphate [cytosol] → hydrogenphosphate [periplasm]
   Genes: DIFPJHKF_04019

62. aminoalkylphosphonate N-acetyltransferase (AMPNTAT)
   acetyl-CoA(4-) + (aminomethyl)phosphonate(1-) → (acetamidomethyl)phosphonate(1-) + coenzyme A(4-)  (cytosol)
   Genes: DIFPJHKF_04098

63. selenite ABC transporter (periplasm) (SLNTabcpp)
   ATP(4-) [cytosol] + water [cytosol] + selenite(2-) [periplasm] → ADP(3-) [cytosol] + hydron [cytosol] + hydrogenphosphate [cytosol] + selenite(2-) [cytosol]
   Genes: (DIFPJHKF_02430 and DIFPJHKF_02429 and DIFPJHKF_02432 and DIFPJHKF_02431) or (DIFPJHKF_02430 and DIFPJHKF_02429 and DIFPJHKF_03917 and DIFPJHKF_02431)

64. o2 transport via diffusion (periplasm) (O2tpp)
   dioxygen [periplasm] ⇌ dioxygen [cytosol]
   Genes: none (spontaneous)

65. Hydrogen sulfide oxidation (H2SO)
   hydrogen sulfide + 2 dioxygen → 2 hydron + sulfate  (cytosol)

66. NO transport (diffusion) (NOtpp)
   nitric oxide [periplasm] ⇌ nitric oxide [cytosol]
   Genes: none (spontaneous)

67. nitrious oxide transport (diffusion) (N2Otpp)
   dinitrogen oxide [periplasm] ⇌ dinitrogen oxide [cytosol]
   Genes: none (spontaneous)

68. SO2 transport via diffusion (periplasm) (SO2tpp)
   sulfur dioxide [periplasm] ⇌ sulfur dioxide [cytosol]
   Genes: none (spontaneous)

Genes: DIFPJHKF_02430, DIFPJHKF_02431, DIFPJHKF_02429, DIFPJHKF_02432, DIFPJHKF_00763, DIFPJHKF_00764, DIFPJHKF_00762, DIFPJHKF_03917, DIFPJHKF_03846, DIFPJHKF_01292, DIFPJHKF_03283, DIFPJHKF_01249, DIFPJHKF_01366, DIFPJHKF_03749, DIFPJHKF_03403, DIFPJHKF_00584, DIFPJHKF_03033, DIFPJHKF_00482, DIFPJHKF_03462, DIFPJHKF_00117, DIFPJHKF_03330, DIFPJHKF_00569, DIFPJHKF_00571, DIFPJHKF_00570, DIFPJHKF_00572, DIFPJHKF_03914, DIFPJHKF_00751, DIFPJHKF_01864, DIFPJHKF_01863, DIFPJHKF_01862, DIFPJHKF_02397, DIFPJHKF_00696, DIFPJHKF_00695, DIFPJHKF_00694, DIFPJHKF_01180, DIFPJHKF_00017, DIFPJHKF_00450, DIFPJHKF_01222, DIFPJHKF_03362, DIFPJHKF_01470, DIFPJHKF_03727, DIFPJHKF_03729, DIFPJHKF_03730, DIFPJHKF_03728, DIFPJHKF_03473, DIFPJHKF_03469, DIFPJHKF_03472, DIFPJHKF_03470, DIFPJHKF_03471, DIFPJHKF_04248, DIFPJHKF_02504, DIFPJHKF_03345, DIFPJHKF_00044, DIFPJHKF_01214, DIFPJHKF_00841, DIFPJHKF_02420, DIFPJHKF_03037, DIFPJHKF_03815, DIFPJHKF_03189, DIFPJHKF_00149, DIFPJHKF_01590, DIFPJHKF_01591, DIFPJHKF_01589, DIFPJHKF_01588, DIFPJHKF_03487, DIFPJHKF_02988, DIFPJHKF_01593, DIFPJHKF_04019, DIFPJHKF_04098